Pantothenate and CoA biosynthesis in Solitalea canadensis (strain ATCC 29591 / DSM 3403 / NBRC 15130 / NCIMB 12057 / USAM 9D)
Subsystem of Path2Models BMID000000142222, a genome-scale metabolic model of Solitalea canadensis (strain ATCC 29591 / DSM 3403 / NBRC 15130 / NCIMB 12057 / USAM 9D). It holds 16 reactions and 14 genes.
The model assigns no subsystems; reactions are grouped by the KEGG pathway of their KEGG reaction, so a group may be only a fragment of its pathway. Arrows are two-way because the pipeline did not curate directions.

1. pyruvate:pyruvate acetaldehydetransferase (decarboxylating) (MNXR392_i), EC 2.2.1.6, 4.1.3.18
   H(+) + 2 pyruvate ⇌ CO(2) + 2-acetyllactate  (intracellular)
   Genes: Solca_1881 or Solca_1882

2. 2,3-Dihydroxy-3-methylbutanoate:NADP+ oxidoreductase (isomerizing) (MNXR3145_i), EC 1.1.1.86
   H(+) + 2-acetyllactate + NADPH ⇌ NADP(+) + 2,3-dihydroxy-3-methylbutanoate  (intracellular)
   Genes: Solca_1880

3. 2,3-Dihydroxy-3-methylbutanoate hydro-lyase (MNXR1535_i), EC 4.2.1.9
   2,3-dihydroxy-3-methylbutanoate ⇌ H2O + 3-methyl-2-oxobutanoate  (intracellular)
   Genes: Solca_1883

4. L-Valine:2-oxoglutarate aminotransferase (MNXR32586_i), EC 2.6.1.42, 2.6.1.6
   3-methyl-2-oxobutanoate + L-glutamate ⇌ L-valine zwitterion + 2-oxoglutarate  (intracellular)
   Genes: Solca_1884 or Solca_2435 or Solca_4074 or Solca_2343

5. 5,10-Methylenetetrahydrofolate:3-methyl-2-oxobutanoate hydroxymethyltransferase (MNXR3626_i), EC 2.1.2.11
   (6R)-5,10-methylenetetrahydrofolate + H2O + 3-methyl-2-oxobutanoate ⇌ (6S)-5,6,7,8-tetrahydrofolate + 2-dehydropantoate  (intracellular)
   Genes: Solca_0301

6. N-[(R)-4'-Phosphopantothenoyl]-L-cysteine carboxy-lyase (MNXR4382_i), EC 4.1.1.36
   H(+) + N-[(R)-4-phosphonatopantothenoyl]-L-cysteinate ⇌ CO(2) + D-pantetheine 4'-phosphate  (intracellular)
   Genes: Solca_0031

7. ATP:pantothenate 4'-phosphotransferase (MNXR5843_i), EC 2.7.1.33, 2.7.1.34
   H(+) + D-pantetheine 4'-phosphate + ADP ⇌ pantetheine + ATP  (intracellular)
   Genes: Solca_4293

8. ATP:pantetheine-4'-phosphate adenylyltransferase (MNXR4514_i), EC 2.7.7.3
   H(+) + ATP + D-pantetheine 4'-phosphate ⇌ diphosphate(3-) + 3'-dephospho-CoA(2-)  (intracellular)
   Genes: Solca_0816

9. ATP:dephospho-CoA 3'-phosphotransferase (MNXR1772_i), EC 2.7.1.24
   H(+) + CoA + ADP ⇌ ATP + 3'-dephospho-CoA(2-)  (intracellular)
   Genes: Solca_2338

10. Dephospho-CoA nucleotidohydrolase (MNXR1773_i), EC 3.6.1.9
   H2O + 3'-dephospho-CoA(2-) ⇌ 2 H(+) + AMP + D-pantetheine 4'-phosphate  (intracellular)
   Genes: Solca_0816

11. (R)-Pantoate:beta-alanine ligase (AMP-forming) (MNXR4088_i), EC 6.3.2.1
   H(+) + diphosphate(3-) + AMP + (R)-pantothenate ⇌ beta-alanine zwitterion + ATP + (R)-pantoate  (intracellular)
   Genes: Solca_3500

12. Pantothenate amidohydrolase (MNXR6078_i), EC 3.5.1.22
   H2O + (R)-pantothenate ⇌ beta-alanine zwitterion + (R)-pantoate  (intracellular)
   Genes: Solca_3500

13. (R)-4'-Phosphopantothenate:L-cysteine ligase (MNXR4401_i), EC 6.3.2.5
   H(+) + diphosphate(3-) + AMP + N-[(R)-4-phosphonatopantothenoyl]-L-cysteinate ⇌ ATP + (R)-4'-phosphopantothenate + L-cysteine zwitterion  (intracellular)
   Genes: Solca_0031

14. (R)-4'-Phosphopantothenate:L-cysteine ligase (MNXR4400_i), EC 6.3.2.5
   (R)-4'-phosphopantothenate + L-cysteine zwitterion + CTP(3-) ⇌ H(+) + diphosphate(3-) + CMP + N-[(R)-4-phosphonatopantothenoyl]-L-cysteinate  (intracellular)
   Genes: Solca_0031

15. ATP:pantothenate 4'-phosphotransferase (MNXR15661_i), EC 2.7.1.33
   H(+) + N-[(R)-4-phosphonatopantothenoyl]-L-cysteinate + ADP ⇌ ATP + N-[(R)-pantothenoyl]-L-cysteinate  (intracellular)
   Genes: Solca_4293

16. ATP:pantothenate 4'-phosphotransferase (MNXR4362_i), EC 2.7.1.33
   H(+) + (R)-4'-phosphopantothenate + ADP ⇌ ATP + (R)-pantothenate  (intracellular)
   Genes: Solca_4293